EMBL GEMs Streptococcus dysgalactiae subsp equisimilis AC 2713, a genome-scale metabolic model of Streptococcus dysgalactiae subsp equisimilis AC 2713: subsystems with one or two reactions
The model file names no subsystems; reactions are grouped by the subsystem or pathway that their identifiers have in BiGG, VMH, KEGG or MetaCyc, so a group may be only a fragment of its pathway.

PHAs Metabolism
- (R)-3-Hydroxyoctanoyl-[acyl-carrier protein] + CoA ⇌ Acyl carrier protein + (R)-Hydroxyoctanoyl-CoA in the cytosol. 3 Hydroxyacyl ACPCoA Transacylase, no gene assigned.
- 3-Oxooctanoyl-CoA + H+ + NADPH ⇌ NADP+ + (R)-Hydroxyoctanoyl-CoA in the cytosol. 3R  3 Hydroxyacyl CoANADP oxidoreductase (EC 1.1.1.36), no gene assigned.

Aromatic Compounds Degradation, B Ketoadipate pathway
- Succinyl-CoA + 3-Oxoadipate → 3-Oxoadipyl-CoA + Succinate in the cytosol. 3-oxoadipate CoA-transferase (EC 2.8.3.6), no gene assigned.

Benzoate degradation
- CoA + 3-Oxoadipyl-CoA → Acetyl-CoA + Succinyl-CoA in the cytosol. 3-oxoadipyl-CoA thiolase (EC 2.3.1.174), encoded by WP_015057982.1.

Lipids
- O2 + 2 2-Methylbutanoyl-CoA → 2 H2O + 2 Trans-2-Methylbut-2-enoyl-CoA in the cytosol. Acyl CoA dehydrogenase  2 methylbutnoyl CoA (EC 1.3.99.2), no gene assigned.

Pyruvate Met
- Acetyl phosphate + H2O → Acetate + H+ + Phosphate in the cytosol. Acylphosphatase (2) (EC 3.6.1.7), encoded by I6H74_RS10410 [WP_003058999_1].

Nucleotides
- DAMP + DATP ⇌ 2 DADP in the cytosol. Adenylate kinase (d form), encoded by WP_003059295.1.

Coenzymes and prosthetic groups
- 5-amino-1-(5-phospho-D-ribosyl)imidazole + H2O → 4-Amino-5-hydroxymethyl-2-methylpyrimidine + Glycolaldehyde + 0.5 O2 + Phosphate in the cytosol. 4 amino 5 hydroxymethyl 2 methylpyrimidine synthetase, no gene assigned.
- Dethiobiotin + 2 Sulfur → Biotin + H+ + Hydrogen sulfide in the cytosol. Biotin synthase (EC 2.8.1.6), encoded by bioB [WP_003055730_1].

Purine metabolism (De novo)
- 5-amino-1-(5-phospho-D-ribosyl)imidazole + ATP + CO2 + H2O → 5-amino-1-(5-phospho-D-ribosyl)imidazole-4-carboxylate + ADP + 2 H+ + Phosphate in the cytosol. Phosphoribosylaminoimidazole carboxylase  ATP dependent, encoded by WP_012766418.1 and WP_015057187.1.

IMP Biosynthesis
- 5-amino-1-(5-phospho-D-ribosyl)imidazole + CO2 ⇌ 5-amino-1-(5-phospho-D-ribosyl)imidazole-4-carboxylate + H+ in the cytosol. Phosphoribosylaminoimidazole carboxylase (EC 4.1.1.21), no gene assigned.

Glycerolipid metabolism
- D-Glyceraldehyde + H+ + NADPH → Glycerol + NADP+ in the cytosol. Alcohol dehydrogenase  glycerol  NADP (EC 1.1.1.72), encoded by WP_012767517.1.
- ATP + Dihydroxyacetone → ADP + Dihydroxyacetone phosphate + H+ in the cytosol. Dihydroxyacetone kinase (EC 2.7.1.29), encoded by dhaK [WP_003057185_1] or WP_003059596.1.

Sulfur metabolism
- Adenosine 5'-phosphosulfate + Reduced thioredoxin → AMP + 2 H+ + Sulfite + Oxidized thioredoxin in the cytosol. Adenosine 5'-phosphosulfate reductase; (EC 1.8.4.10), no gene assigned.
- 2 Reduced glutathione + Thiosulfate ⇌ Oxidized glutathione + Hydrogen sulfide + Sulfite in the cytosol. Thiosulfate Reductase (EC 2.8.1.3), no gene assigned.

ATP-driven transport
- ATP [cytosol] + H2O [cytosol] + L-Arginine [extracellular space] → ADP [cytosol] + L-Arginine [cytosol] + H+ [cytosol] + Phosphate [cytosol]. L-arginine transport via ABC system (EC 3.6.3.21), encoded by I6H74_RS07310 [WP_002992417_1] and WP_003060199.1 and WP_011284902.1.
- ATP [cytosol] + H2O [cytosol] + L-Threonine [extracellular space] → ADP [cytosol] + H+ [cytosol] + Phosphate [cytosol] + L-Threonine [cytosol]. L-threonine transport via ABC system, encoded by I6H74_RS10240 [WP_003058679_1] and I6H74_RS10225 [WP_003058688_1] and I6H74_RS10230 [WP_003062562_1] and WP_015057356.1 and WP_015057357.1.

Starch and sucrose metabolism
- ATP + H2O + Cellobiose → ADP + D-Glucose 6-phosphate + D-Glucose + H+ in the cytosol. Beta-glucoside kinase, encoded by WP_015058065.1.
- H2O + Maltose → 2 D-Glucose in the cytosol. Alpha glucosidase (EC 3.2.1.20), encoded by malQ [WP_003062600_1] or dexB [WP_022554186_1].

Nitrogen metabolism
- ATP + CO2 + Ammonium ⇌ ADP + Carbamoyl phosphate + 2 H+ in the cytosol. Carbamate kinase (EC 2.7.2.2), encoded by WP_015057899.1.
- 3 Menaquinol 8 [cytosol] + 2 H+ [periplasm] + Nitrite [periplasm] → 3 Menaquinone 8 [cytosol] + 2 H2O [periplasm] + Ammonium [periplasm]. Nitrite Reductase (Menaquinole-8, periplasm), no gene assigned.

Cellulose Metabolism
- 2 H2O + Cellulose (n=6 repeating units) → 3 Cellobiose in the cytosol. Celluase, no gene assigned.

Membrane bioenergetics
- 2 H+ [cytosol] + 0.5 O2 [cytosol] + Menaquinol 7 [cytosol] → H2O [cytosol] + 2 H+ [extracellular space] + Menaquinone 7 [cytosol]. Menaquinol oxidase  71 protons, encoded by I6H74_RS01010 [WP_003055299_1] and WP_015057198.1.
- H+ + NADH + Menaquinone 7 → NAD+ + Menaquinol 7 in the cytosol. NADH dehydrogenase  Menaquinone 7  no proton, encoded by WP_014611922.1.

Other Amino Acid Metabolism
- D-Alanine + H2O + O2 → Hydrogen peroxide + Ammonium + Pyruvate in the cytosol. D amino acid oxidase (EC 1.4.3.3), encoded by WP_015057672.1.

Phenylacetyl-CoA pathway
- CoA + 2 H2O + 1,2-Dihydroxy-1,2-dihydrophenylacetyl-CoA → (3S)-3-Hydroxyadipyl-CoA + Acetyl-CoA + H+ + H2 in the cytosol. 1,2-Dihydroxy-1,2-dihydrophenylacetyl-CoA Hydratase/Isomerase/Ketothiolase complex, no gene assigned.

Polyprenyl Metabolism
- Farnesyl diphosphate + 7 Isopentenyl diphosphate → 7 Diphosphate + All trans Decaprenyl diphosphate in the cytosol. Decaprenyl synthase (EC 2.5.1.91), no gene assigned.
- Isopentenyl diphosphate + All trans Decaprenyl diphosphate → Diphosphate + Undecaprenyl diphosphate in the cytosol. Undecaprenyl-diphosphate synthase, encoded by WP_015057262.1.

Fatty Acid Degradation
- ATP + CoA + Tetradecanoate (n-C14:0) → AMP + Diphosphate + Tetradecanoyl-CoA (n-C14:0CoA) in the cytosol. Fatty acid  CoA ligase  tetradecanoate, encoded by WP_003054537.1 or WP_012766675.1.

Fatty acid synthesis
- 3 H+ + Malonyl-[acyl-carrier protein] + 2 NADPH + Octadecanoyl-ACP (n-C18:0ACP) → Acyl carrier protein + CO2 + H2O + 2 NADP+ + Eicosanoyl-ACP (n-C20:0) in the cytosol. Fatty acid biosynthesis (n-C20:0), no gene assigned.

Fructose and mannose metabolism
- D-Fructose 1-phosphate ⇌ Dihydroxyacetone phosphate + D-Glyceraldehyde in the cytosol. D Fructose 1 phosphate D glyceraldehyde 3 phosphate lyase (EC 4.1.2.13), encoded by I6H74_RS00025 [WP_003046614_1] or WP_003053634.1.

Glutamate metabolism
- ATP + L-Glutamate + Ammonium → ADP + L-Glutamine + H+ + Phosphate in the cytosol. Glutamine synthetase (EC 6.3.1.2), encoded by WP_003058015.1.
- L-Glutamate + H2O + NADP+ ⇌ 2-Oxoglutarate + H+ + NADPH + Ammonium in the cytosol. Glutamate dehydrogenase (NADP) (EC 1.4.1.4), encoded by WP_015057503.1.

DGLU transport
- H+ [extracellular space] + D-Glutamate [extracellular space] → D-Glutamate [cytosol] + H+ [cytosol]. D glutamate transport in via proton symport, no gene assigned.

Glyoxylate Metabolism
- ATP + (R)-Glycerate → 3-Phospho-D-glycerate + ADP + H+ in the cytosol. Glycerate kinase (EC 2.7.1.31), no gene assigned.

Glyoxylate and dicarboxylate metabolism
- Glycine + H2O + O2 → Glyoxylate + Hydrogen peroxide + Ammonium in the cytosol. Glycine oxidase (EC 1.4.3.19, 1.4.3.3), encoded by WP_015057672.1.

Calvin cycle/Pentose phosphate pathway
- (R)-S-Lactoylglutathione ⇌ Reduced glutathione + Methylglyoxal in the cytosol. Glyoxalase I; Ni-dependent (EC 4.4.1.5), encoded by WP_003049924.1.

Glutathione metabolism
- 2 Reduced glutathione + Hydrogen peroxide → Oxidized glutathione + 2 H2O in the cytosol. Glutathione peridoxase (EC 1.11.1.9), encoded by I6H74_RS09270 [WP_015057427_1].

Terpenoid backbone biosynthesis
- Hydroxymethylglutaryl CoA → Acetoacetate + Acetyl-CoA in the cytosol. Hydroxymethylglutaryl-CoA lyase (EC 4.1.3.4), no gene assigned.

1 2 Propanediol Catabolism
- CoA + NAD+ + Propanal ⇌ H+ + NADH + Propanoyl-CoA in the cytosol. Methylmalonate-semialdehyde dehydrogenase (propanol) (EC 1.2.1.87), no gene assigned.

Vitamins and Cofactor Biosynthesis
- FADH2 + H+ + 5,10-Methylenetetrahydrofolate → 5-Methyltetrahydrofolate + FAD in the cytosol. 5,10-methylenetetrahydrofolate reductase (FADH2) (EC 1.7.99.5), no gene assigned.
- D-4'-Phosphopantothenate + CTP + L-Cysteine → N-((R)-4-Phosphopantothenoyl)-L-cysteine + CDP + H+ + Phosphate in the cytosol. Phosphopantothenate-cysteine ligase (EC 6.3.2.5), encoded by WP_003057554.1.

Redox Metabolism
- NADP+ + 2 Mycothiol (reduced) ⇌ H+ + NADPH + Mycothiol (oxidized - dimer) in the cytosol. MYCTR, no gene assigned.
- Oxidized glutathione + 2 Mycothiol (reduced) ⇌ 2 Reduced glutathione + Mycothiol (oxidized - dimer) in the cytosol. MYCTR2, no gene assigned.

NAD Metabolism
- ATP + Deamino-NAD+ + L-Glutamine + H2O → AMP + L-Glutamate + H+ + NAD+ + Diphosphate in the cytosol. Nicotinate-mononucleotide adenylyltransferase (EC 6.3.5.1), encoded by WP_015058171.1.
- Phosphate + N Ribosylnicotinamide C11H15N2O5 ⇌ H+ + Nicotinamide + Alpha-D-Ribose 1-phosphate in the cytosol. Purine nucleoside phosphorylase (EC 2.4.2.1), encoded by deoD [WP_003053699_1] or WP_015057623.1.

Nicotinate and nicotinamide metabolism
- H+ + Nicotinate + 5-Phospho-alpha-D-ribose 1-diphosphate → Nicotinate D-ribonucleotide + Diphosphate in the cytosol. NAPRTase (EC 2.4.2.11), encoded by WP_015057989.1.

Biomass and maintenance functions
- ATP + H2O → ADP + H+ + Phosphate in the cytosol. Nucleoside-triphosphatase (ATP) (EC 3.6.4.9), encoded by WP_003054434.1 or WP_015017356.1 or WP_015058061.1.
- ATP + H2O → ADP + H+ + Phosphate in the cytosol. ATP maintenance requirement (EC 3.6.1.15, 3.6.1.3, 3.6.1.5), spontaneous (no gene).

Nitrite metabolism
- Nitrate + Reduced thioredoxin → H2O + Nitrite + Oxidized thioredoxin in the cytosol. NTRARz, encoded by ahpC [WP_003058719_1].

Gluconeogenesis
- H+ + Pyruvate + Lipoamide → CO2 + S-Acetyldihydrolipoamide in the cytosol. Pyruvate dehydrogenase (lipoamide) (EC 1.2.4.1), encoded by WP_003054633.1.
- CoA + S-Acetyldihydrolipoamide ⇌ Acetyl-CoA + Dihydrolipoamide in the cytosol. Pyruvate dehydrogenase (dihydrolipoamide) reversible (EC 2.3.1.12), no gene assigned.

TCA cycle
- NAD+ + Dihydrolipoamide → H+ + NADH + Lipoamide in the cytosol. Pyruvate dehydrogenase (dihydrolipoamide dehydrogenase) reversible (EC 1.8.1.4), encoded by WP_003054633.1 or WP_015058035.1.

Phenylalanine metabolism
- H2 + O2 + Phenylacetyl-CoA → 1,2-Dihydroxy-1,2-dihydrophenylacetyl-CoA in the cytosol. Phenylacetyl-CoA oxygenase/reductase, no gene assigned.

Amino Acid Metabolism
- Glyceraldehyde 3-phosphate + L-Glutamine + Alpha-D-Ribose 5-phosphate → L-Glutamate + H+ + 3 H2O + Phosphate + Pyridoxal 5'-phosphate in the cytosol. Pyridoxal-5-phosphate synthase, no gene assigned.

Propanoate metabolism
- ATP + Bicarbonate + Propanoyl-CoA → ADP + H+ + (S)-Methylmalonyl-CoA + Phosphate in the cytosol. Propionyl-CoA carboxylase (EC 6.4.1.3), no gene assigned.

Starch metabolism
- 399 H2O + Pullulan (n=1200 repeat units, alpha-1,4 and alph-1,6 bounds) → 400 Maltotriose in the extracellular space. Pullulane hydrolysis by alpha-1,6 pullulanase and ?, encoded by WP_012766774.1.

Pyridoxine Metabolism
- 2 Hydrogen peroxide + Pyridoxamine → 2 H2O + Ammonium + 0.5 O2 + Pyridoxal in the cytosol. Pyridoxal oxidase (EC 1.4.3.5), no gene assigned.

Raffinose Metabolism
- H2O + Raffinose → D-Fructose + Melibiose in the cytosol. Raffinose hydrolyzing enzyme (EC 3.2.1.26), encoded by WP_015058028.1.

Pentose and glucuronate interconversions
- H+ [extracellular space] + Ribitol [extracellular space] → H+ [cytosol] + Ribitol [cytosol]. Ribitol transport in via proton symporter, no gene assigned.
- NAD+ + Ribitol ⇌ H+ + NADH + D-Ribulose in the cytosol. Ribitol dehydrogenase (EC 1.1.1.56), no gene assigned.

Glycogen and sucrose metabolism
- H2O + Sucrose 6-phosphate → Phosphate + Sucrose in the cytosol. Sucrose-phosphate phosphatase (EC 3.1.3.24), no gene assigned.

Oxidoreduction of electron transfer metabolites
- H+ + NADPH + Succinyl-CoA ⇌ CoA + NADP+ + Succinic semialdehyde in the cytosol. Succinyl-coA reductase (NADPH) (EC 1.2.1.76), encoded by WP_003061481.1.

Phosphate and sulfur
- 4 H+ + 3 NADPH + Sulfite → 3 H2O + Hydrogen sulfide + 3 NADP+ in the cytosol. Sulfite reductase  NADPH2 (EC 1.8.1.2), encoded by I6H74_RS04990 [WP_003056802_1].
- H2O + Tmp → H+ + Inorganic triphosphate in the cytosol. Trimetaphosphate hydrolase, no gene assigned.

Lipopolysaccharide biosynthesis
- DTDP-L-rhamnose + NADP+ ⇌ DTDP-4-dehydro-6-deoxy-L-mannose + H+ + NADPH in the cytosol. DTDP-4-dehydrorhamnose reductase (EC 1.1.1.133), encoded by rfbD [WP_003055147_1].

Cofactor and Prosthetic Group Metabolism
- Hydrogen peroxide + Reduced thioredoxin → 2 H2O + Oxidized thioredoxin in the cytosol. Hydrogen peroxide reductase (thioredoxin) (EC 1.11.1.16), encoded by WP_003055817.1 and ahpC [WP_003058719_1].

Glycine, serine, alanine, and threonine metabolism
- L-Allo-threonine → Acetaldehyde + Glycine in the cytosol. L-allo-Threonine Aldolase (EC 4.1.2.5), encoded by WP_003053314.1.
- L-Threonine → Acetaldehyde + Glycine in the cytosol. Threonine aldolase (EC 4.1.2.5), encoded by WP_003053314.1.

Tryptophan metabolism
- 2-Oxoglutarate + L-Tryptophan ⇌ L-Glutamate + Indolepyruvate in the cytosol. Tryptophan transaminase (EC 2.6.1.27), encoded by WP_003055232.1 or WP_015057547.1.